Exchange and demand reactions in an organism or community that the file does not name
Subsystem of S92_minglc_871_04-11-2021 (andreas-wagner-uzh/community-assembly-2022), a genome-scale metabolic model of an organism or community that the file does not name. It holds 315 reactions.

Boundary reactions, extracellular space, leaves the system: g3ps; Glucuronate; kdo2-lipid iva; D-Lactate; progly; 3'-CMP; octanoate; Succinate; Pyruvate; Acetaldehyde; malttr; hacolipa; acolipa; glyc3p; ttdca; din; udpacgal; gtp; for; chol; 3amp; glcr; no; 3gmp; gal; idon-L; fald; 3ump; tyr-L; trp-L; D-Malate; acmum; tyrp; tre; adn; cit; csn; fuc-L; arab-L; pppn; ins; udpgal; g3pi; galctn-L; dca; tma; butso3; so2; ddca; cgly; LalaDgluMdapDala; manglyc; adocbl; malthx; ala-L; gly; gthrd; fecrm; xyl-D; fe3; maltpt; no3; so3; cys-D; melib; lipa_cold; skm; feenter; asn-L; cytd; xylu-L; fe3dhbzs; feoxam; udpg; oxam; ptrc; thm; dgmp; ac; peamn; duri; cpgn; 4hba; acac; cys-L; uacgam; gmp; glyc; 3hcinnm; gam6p; his-L; eca4colipa; h2o2; etoh; gua; ade; ump; 23cump; sulfac; rib-D; acgam; 12ppd-R; nac; xmp; 12ppd-S; cbl1; 3hpppn; colipa; 4-hydroxy-5-methyl-3(2H)-furanone; gam; cpgn-un; metsox-S-L; dump; ser-D; cu; 2,5-Diaminopentanoate; tmao; thrp; halipa; fruur; gln-L; glyb; no2; 23cgmp; pro-L; acnam; hdca; n2o; lys-L; akg; hxan; frulys; ile-L; uri; mso3; pacald; lipa; lac-L; man6p; 23dappa; 26dap-M; glyald; taur; 23ccmp; enlipa; pnto-R; dimp; fe3hox; dtmp; glyc2p.
Boundary reactions, extracellular space, leaves the system: gdp; psclys; 2ddglcn; dms; nmn; ppt; mnl; Sorbitol; 5dglcn; alltn; acser; 34dhpac; hxa; tym; tartr-L; inost; g3pg; 14glucan; alaala; but; cmp; ppa; enter; ser-L; f6p; galct-D; anhgm; xtsn; etha; aacald; asp-L; ura; dAMP; fe3dcit; 4abut; metsox-R-L; rmn; 15dap; xan; dopa; glyclt; 23camp; fru; ocdcea; ocdca; galur; pser-L; dcyt; thr-L; hdcea; malt; fe3hox-un; tcynt; gal1p; hom-L; met-D; indole; r5p; g1p; dha; thym; g3pc; sucr; ttdcea; dgsn; lyx-L; acgam1p; orot; galctn-D; cyan; met-L; ppal; cynt; thymd; dad-2; isetac; Fumarate; tsul; leu-L; ethso3; h2s; LalaDgluMdap; gal-bD; ascb-L; pheme; imp; val-L; gsn; ala-B; glu-L; arg-L; dmso; all-D; amp; minohp; urea; acmana; arbtn; arbtn; g3pe; h2; dcmp; fecrm-un; Glycerate; 5'-deoxyribose; acgal; feoxam-un; galt; maltttr; lcts; agm; ala-D; glcn; mmet; spmd; glcur1p; udpglcur; g6p; acgal1p; phe-L; man; mal-L; 4hoxpacd; 3-Hydroxypropanoate; C01013; 5-Methylthio-D-ribose; C03089; L-alanine-D-glutamate; L-alanine-L-glutamate; Arbutin; C06186; Aerobactin; Biotin; C00120; N,N'-diacetylchitobiose; C01674; Core oligosaccharide lipid A diphosphate; fe3hox-un; feoxam-un; L-Galactonate; C15930; Lipoate; C00725; Methanol; C00132; metsox_S__L_e; L-Methionine Sulfoxide; Pyridoxamine; C00534; Pyridoxal; C00250; Pyridoxine; C00314; Quinate; C00296; D-tartrate; C02107.
Boundary reactions, extracellular space, both ways: mg2; o2; cu2; so4; glc-D; pi; h2o; ca2; co2; mobd; Chloride; fe2; mn2; ni2; zn2; cobalt2; k; h; nh4; Chloride; C00698.
Boundary reactions, cytosol, leaves the system: amob; aacald.